filtered-Reactions.tbl (DriesClose/Validation-PaRMMoSaHN): D-arabinose degradation I
Organism: an organism or community that the file does not name
5 reactions and 5 genes.

reaction | equation | compartment | EC | gene rule | PMID
rxn01152_c0: D-arabinose aldose-ketose-isomerase | D-Arabinose ⇌ D-Ribulose | cytosol | 5.3.1.3 | BPNJPA_12230 | -
rxn02263_c0: L-fucose aldose-ketose-isomerase | L-Fucose ⇌ L-Fuculose | cytosol | 5.3.1.25 | BPNJPA_12230 | -
rxn02319_c0: ATP:L-fuculose 1-phosphotransferase | ATP + L-Fuculose → H+ + ADP + L-Fuculose1-phosphate | cytosol | 2.7.1.51 | BPNJPA_00220 or BPNJPA_12235 or BPNJPA_12600 | -
rxn01620_c0: L-Fuculose-1-phosphate lactaldehyde-lyase | L-Fuculose1-phosphate ⇌ Glycerone-phosphate + L-Lactaldehyde | cytosol | 4.1.2.17 | BPNJPA_12540 | -
rxn15227_c0: D-arabinose aldose-ketose-isomerase | D-Arabinose ⇌ alpha-D-Ribulose | cytosol | 5.3.1.3 | BPNJPA_12230 | -